# Cardiolipin Biosynthesis CL(10:0/18:0/i-19:0/a-25:0) (SMP0178710)

Organism: Homo sapiens
Category: Metabolic

## Description
Cardiolipin (CL) is an important component of the inner mitochondrial membrane where it constitutes about 20% of the total lipid composition. It is essential for the optimal function of numerous enzymes that are involved in mitochondrial energy metabolism (Wikipedia). Cardiolipin biosynthesis occurs mainly in the mitochondria, but there also exists an alternative synthesis route for CDP-diacylglycerol that takes place in the endoplasmic reticulum. This second route may supplement this pathway. All membrane-localized enzymes are coloured dark green in the image. First, dihydroxyacetone phosphate (or glycerone phosphate) from glycolysis is used by the cytosolic enzyme glycerol-3-phosphate dehydrogenase [NAD(+)] to synthesize sn-glycerol 3-phosphate. Second, the mitochondrial outer membrane enzyme glycerol-3-phosphate acyltransferase esterifies an acyl-group to the sn-1 position of sn-glycerol 3-phosphate to form 1-acyl-sn-glycerol 3-phosphate (lysophosphatidic acid or LPA). Third, the enzyme 1-acyl-sn-glycerol-3-phosphate acyltransferase converts LPA into phosphatidic acid (PA or 1,2-diacyl-sn-glycerol 3-phosphate) by esterifying an acyl-group to the sn-2 position of the glycerol backbone. PA is then transferred to the inner mitochondrial membrane to continue cardiolipin synthesis. Fourth, magnesium-dependent phosphatidate cytidylyltransferase catalyzes the conversion of PA into CDP-diacylglycerol. Fifth, CDP-diacylglycerol--glycerol-3-phosphate 3-phosphatidyltransferase synthesizes phosphatidylglycerophosphate (PGP). Sixth, phosphatidylglycerophosphatase and protein-tyrosine phosphatase dephosphorylates PGP to form phosphatidylglycerol (PG). Last, cardiolipin synthase catalyzes the synthesis of cardiolipin by transferring a phosphatidyl group from a second CDP-diacylglycerol to PG. It requires a divalent metal cation cofactor.

## Proteins
Glycerol-3-phosphate dehydrogenase [NAD(+)], cytoplasmic (GPD1, P21695); 1-Acyl-sn-glycerol-3-phosphate acyltransferase epsilon (AGPAT5, Q9NUQ2); Phosphatidate cytidylyltransferase 2 (CDS2, O95674); CDP-diacylglycerol--glycerol-3-phosphate 3-phosphatidyltransferase, mitochondrial (PGS1, Q32NB8); Phosphatidylglycerophosphatase and protein-tyrosine phosphatase 1 (PTPMT1, Q8WUK0); Cardiolipin synthase (CRLS1, Q9UJA2); Glycerol-3-phosphate acyltransferase

## Genes in the diagram
GPAM

## Metabolites
CDP-DG(10:0/18:0); CDP-DG(i-19:0/a-25:0); Coenzyme A; Cytidine monophosphate; Cytidine triphosphate; Decanoyl-CoA; Dihydroxyacetone phosphate; Glycerol 3-phosphate; Hydrogen Ion; LysoPA(10:0/0:0); NAD; NADH; PA(10:0/18:0); PG(16:0/16:0); PGP(10:0/18:0); Phosphate; Pyrophosphate; Stearoyl-CoA; Water

## Reactions among these elements
1. Dihydroxyacetone phosphate + NADH => Glycerol 3-phosphate + NAD; catalyst: Glycerol-3-phosphate dehydrogenase [NAD(+)], cytoplasmic (GPD1)
2. Decanoyl-CoA + Glycerol 3-phosphate => Coenzyme A + LysoPA(10:0/0:0); catalyst: Glycerol-3-phosphate acyltransferase (GPAM), glycerol-3-phosphate acyltransferase
3. LysoPA(10:0/0:0) + Stearoyl-CoA => Coenzyme A + PA(10:0/18:0); catalyst: 1-Acyl-sn-glycerol-3-phosphate acyltransferase epsilon

## References
PMID 16678169, PMID 21173190, PMID 22409430, PMID 18238778, PMID 24549054, PMID 7772607, PMID 14702039, PMID 17974005